Fatty acid biosynthesis in an organism or community that the file does not name (part 5 of 6)
Subsystem of iLB1027_lipid (pwendering/respiration_modelling), a genome-scale metabolic model of an organism or community that the file does not name. It holds 439 reactions and 26 genes.

- H2O + Phosphatidylcholine(14:0/20:4(5Z,8Z,11Z,14Z)) -> H+ + 1-14:0-2-lysophosphatidylcholine + (5Z,8Z,11Z,14Z)-eicosatetraenoic acid in the cytoplasm. Phospholipase A2 (14:0/20:4(5Z,8Z,11Z,14Z)) (phosphatidylcholine) (EC 3.1.1.4), encoded by (301837) or (300088) or (311105) or (302917). KEGG R01313. Based on homology. Multiple isoforms might have distinct specificity but they have not yet been characterized. Release of sn-2 fatty acids from phosphoglycerolipids by one of the cytosolic phospholipase A2 proteins. 302917 has homology to Thaps3_264297 and is well characterized in DOI 10.1073/pnas.1309299110. It is down regulated during stress induced lipid accumulation. Has lipase, phospholipase and LPAAT activity.
- H2O + Phosphatidylcholine(16:0/20:4(5Z,8Z,11Z,14Z)) -> H+ + 1-16:0-2-lysophosphatidylcholine + (5Z,8Z,11Z,14Z)-eicosatetraenoic acid in the cytoplasm. Phospholipase A2 (16:0/20:4(5Z,8Z,11Z,14Z)) (phosphatidylcholine) (EC 3.1.1.4), encoded by (301837) or (300088) or (311105) or (302917). KEGG R01313. Based on homology. Multiple isoforms might have distinct specificity but they have not yet been characterized. Release of sn-2 fatty acids from phosphoglycerolipids by one of the cytosolic phospholipase A2 proteins. 302917 has homology to Thaps3_264297 and is well characterized in DOI 10.1073/pnas.1309299110. It is down regulated during stress induced lipid accumulation. Has lipase, phospholipase and LPAAT activity.
- H2O + Phosphatidylcholine(16:1(9Z)/20:4(5Z,8Z,11Z,14Z)) -> H+ + 1-16:1(9Z)-2-lysophosphatidylcholine + (5Z,8Z,11Z,14Z)-eicosatetraenoic acid in the cytoplasm. Phospholipase A2 (16:1(9Z)/20:4(5Z,8Z,11Z,14Z)) (phosphatidylcholine) (EC 3.1.1.4), encoded by (301837) or (300088) or (311105) or (302917). KEGG R01313. Based on homology. Multiple isoforms might have distinct specificity but they have not yet been characterized. Release of sn-2 fatty acids from phosphoglycerolipids by one of the cytosolic phospholipase A2 proteins. 302917 has homology to Thaps3_264297 and is well characterized in DOI 10.1073/pnas.1309299110. It is down regulated during stress induced lipid accumulation. Has lipase, phospholipase and LPAAT activity.
- H2O + Phosphatidylcholine(18:0/20:4(5Z,8Z,11Z,14Z)) -> H+ + 1-18:0-2-lysophosphatidylcholine + (5Z,8Z,11Z,14Z)-eicosatetraenoic acid in the cytoplasm. Phospholipase A2 (18:0/20:4(5Z,8Z,11Z,14Z)) (phosphatidylcholine) (EC 3.1.1.4), encoded by (301837) or (300088) or (311105) or (302917). KEGG R01313. Based on homology. Multiple isoforms might have distinct specificity but they have not yet been characterized. Release of sn-2 fatty acids from phosphoglycerolipids by one of the cytosolic phospholipase A2 proteins. 302917 has homology to Thaps3_264297 and is well characterized in DOI 10.1073/pnas.1309299110. It is down regulated during stress induced lipid accumulation. Has lipase, phospholipase and LPAAT activity.
- H2O + Phosphatidylcholine(18:2(9Z,12Z)/20:4(5Z,8Z,11Z,14Z)) -> H+ + 1-18:2(9Z,12Z)-2-lysophosphatidylcholine + (5Z,8Z,11Z,14Z)-eicosatetraenoic acid in the cytoplasm. Phospholipase A2 (18:2(9Z,12Z)/20:4(5Z,8Z,11Z,14Z)) (phosphatidylcholine) (EC 3.1.1.4), encoded by (301837) or (300088) or (311105) or (302917). KEGG R01313. Based on homology. Multiple isoforms might have distinct specificity but they have not yet been characterized. Release of sn-2 fatty acids from phosphoglycerolipids by one of the cytosolic phospholipase A2 proteins. 302917 has homology to Thaps3_264297 and is well characterized in DOI 10.1073/pnas.1309299110. It is down regulated during stress induced lipid accumulation. Has lipase, phospholipase and LPAAT activity.
- H2O + Phosphatidylcholine(18:1(9Z)/20:4(5Z,8Z,11Z,14Z)) -> H+ + 1-18:1(9Z)-2-lysophosphatidylcholine + (5Z,8Z,11Z,14Z)-eicosatetraenoic acid in the cytoplasm. Phospholipase A2 (18:1(9Z)/20:4(5Z,8Z,11Z,14Z)) (phosphatidylcholine) (EC 3.1.1.4), encoded by (301837) or (300088) or (311105) or (302917). KEGG R01313. Based on homology. Multiple isoforms might have distinct specificity but they have not yet been characterized. Release of sn-2 fatty acids from phosphoglycerolipids by one of the cytosolic phospholipase A2 proteins. 302917 has homology to Thaps3_264297 and is well characterized in DOI 10.1073/pnas.1309299110. It is down regulated during stress induced lipid accumulation. Has lipase, phospholipase and LPAAT activity.
- H2O + Phosphatidylcholine(20:5(5Z,8Z,11Z,14Z,17Z)/20:4(5Z,8Z,11Z,14Z)) -> H+ + 1-20:5(5Z,8Z,11Z,14Z,17Z)-2-lysophosphatidylcholine + (5Z,8Z,11Z,14Z)-eicosatetraenoic acid in the cytoplasm. Phospholipase A2 (20:5(5Z,8Z,11Z,14Z,17Z)/20:4(5Z,8Z,11Z,14Z)) (phosphatidylcholine) (EC 3.1.1.4), encoded by (301837) or (300088) or (311105) or (302917). KEGG R01313. Based on homology. Multiple isoforms might have distinct specificity but they have not yet been characterized. Release of sn-2 fatty acids from phosphoglycerolipids by one of the cytosolic phospholipase A2 proteins. 302917 has homology to Thaps3_264297 and is well characterized in DOI 10.1073/pnas.1309299110. It is down regulated during stress induced lipid accumulation. Has lipase, phospholipase and LPAAT activity.
- H2O + Phosphatidylcholine(22:6(4Z,7Z,10Z,13Z,16Z,19Z)/20:4(5Z,8Z,11Z,14Z)) -> H+ + 1-22:6(4Z,7Z,10Z,13Z,16Z,19Z)-2-lysophosphatidylcholine + (5Z,8Z,11Z,14Z)-eicosatetraenoic acid in the cytoplasm. Phospholipase A2 (22:6(4Z,7Z,10Z,13Z,16Z,19Z)/20:4(5Z,8Z,11Z,14Z)) (phosphatidylcholine) (EC 3.1.1.4), encoded by (301837) or (300088) or (311105) or (302917). KEGG R01313. Based on homology. Multiple isoforms might have distinct specificity but they have not yet been characterized. Release of sn-2 fatty acids from phosphoglycerolipids by one of the cytosolic phospholipase A2 proteins. 302917 has homology to Thaps3_264297 and is well characterized in DOI 10.1073/pnas.1309299110. It is down regulated during stress induced lipid accumulation. Has lipase, phospholipase and LPAAT activity.
- H2O + Phosphatidylethanolamine(14:0/14:0) -> H+ + Tetradecanoate (C14:0) + 1-14:0-2-lysophosphatidylethanolamine in the cytoplasm. Phospholipase A2 (14:0/14:0) (phosphatidylethanolamine) (EC 3.1.1.4), encoded by (301837) or (300088) or (311105) or (302917). KEGG R02053. Based on homology. Multiple isoforms might have distinct specificity but they have not yet been characterized. Release of sn-2 fatty acids from phosphoglycerolipids by one of the cytosolic phospholipase A2 proteins. 302917 has homology to Thaps3_264297 and is well characterized in DOI 10.1073/pnas.1309299110. It is down regulated during stress induced lipid accumulation. Has lipase, phospholipase and LPAAT activity.
- H2O + Phosphatidylethanolamine(14:0/16:0) -> H+ + Hexadecanoate (C16:0) + 1-14:0-2-lysophosphatidylethanolamine in the cytoplasm. Phospholipase A2 (14:0/16:0) (phosphatidylethanolamine) (EC 3.1.1.4), encoded by (301837) or (300088) or (311105) or (302917). KEGG R02053. Based on homology. Multiple isoforms might have distinct specificity but they have not yet been characterized. Release of sn-2 fatty acids from phosphoglycerolipids by one of the cytosolic phospholipase A2 proteins. 302917 has homology to Thaps3_264297 and is well characterized in DOI 10.1073/pnas.1309299110. It is down regulated during stress induced lipid accumulation. Has lipase, phospholipase and LPAAT activity.
- H2O + Phosphatidylethanolamine(14:0/16:1(9Z)) -> H+ + (9Z)-hexadecenoate + 1-14:0-2-lysophosphatidylethanolamine in the cytoplasm. Phospholipase A2 (14:0/16:1(9Z)) (phosphatidylethanolamine) (EC 3.1.1.4), encoded by (301837) or (300088) or (311105) or (302917). KEGG R02053. Based on homology. Multiple isoforms might have distinct specificity but they have not yet been characterized. Release of sn-2 fatty acids from phosphoglycerolipids by one of the cytosolic phospholipase A2 proteins. 302917 has homology to Thaps3_264297 and is well characterized in DOI 10.1073/pnas.1309299110. It is down regulated during stress induced lipid accumulation. Has lipase, phospholipase and LPAAT activity.
- H2O + Phosphatidylethanolamine(14:0/18:0) -> H+ + Octadecanoate (C18:0) + 1-14:0-2-lysophosphatidylethanolamine in the cytoplasm. Phospholipase A2 (14:0/18:0) (phosphatidylethanolamine) (EC 3.1.1.4), encoded by (301837) or (300088) or (311105) or (302917). KEGG R02053. Based on homology. Multiple isoforms might have distinct specificity but they have not yet been characterized. Release of sn-2 fatty acids from phosphoglycerolipids by one of the cytosolic phospholipase A2 proteins. 302917 has homology to Thaps3_264297 and is well characterized in DOI 10.1073/pnas.1309299110. It is down regulated during stress induced lipid accumulation. Has lipase, phospholipase and LPAAT activity.
- H2O + Phosphatidylethanolamine(14:0/18:1(9Z)) -> H+ + (9Z)-octadecenoic acid (C18:1) + 1-14:0-2-lysophosphatidylethanolamine in the cytoplasm. Phospholipase A2 (14:0/18:1(9Z)) (phosphatidylethanolamine) (EC 3.1.1.4), encoded by (301837) or (300088) or (311105) or (302917). KEGG R02053. Based on homology. Multiple isoforms might have distinct specificity but they have not yet been characterized. Release of sn-2 fatty acids from phosphoglycerolipids by one of the cytosolic phospholipase A2 proteins. 302917 has homology to Thaps3_264297 and is well characterized in DOI 10.1073/pnas.1309299110. It is down regulated during stress induced lipid accumulation. Has lipase, phospholipase and LPAAT activity.
- H2O + Phosphatidylethanolamine(14:0/20:5(5Z,8Z,11Z,14Z,17Z)) -> H+ + (5Z,8Z,11Z,14Z,17Z)-eicosapentaenoic acid + 1-14:0-2-lysophosphatidylethanolamine in the cytoplasm. Phospholipase A2 (14:0/20:5(5Z,8Z,11Z,14Z,17Z)) (phosphatidylethanolamine) (EC 3.1.1.4), encoded by (301837) or (300088) or (311105) or (302917). KEGG R02053. Based on homology. Multiple isoforms might have distinct specificity but they have not yet been characterized. Release of sn-2 fatty acids from phosphoglycerolipids by one of the cytosolic phospholipase A2 proteins. 302917 has homology to Thaps3_264297 and is well characterized in DOI 10.1073/pnas.1309299110. It is down regulated during stress induced lipid accumulation. Has lipase, phospholipase and LPAAT activity.
- H2O + Phosphatidylethanolamine(14:0/22:6(4Z,7Z,10Z,13Z,16Z,19Z)) -> H+ + (4Z,7Z,10Z,13Z,16Z,19Z)-docosahexaenoate + 1-14:0-2-lysophosphatidylethanolamine in the cytoplasm. Phospholipase A2 (14:0/22:6(4Z,7Z,10Z,13Z,16Z,19Z)) (phosphatidylethanolamine) (EC 3.1.1.4), encoded by (301837) or (300088) or (311105) or (302917). KEGG R02053. Based on homology. Multiple isoforms might have distinct specificity but they have not yet been characterized. Release of sn-2 fatty acids from phosphoglycerolipids by one of the cytosolic phospholipase A2 proteins. 302917 has homology to Thaps3_264297 and is well characterized in DOI 10.1073/pnas.1309299110. It is down regulated during stress induced lipid accumulation. Has lipase, phospholipase and LPAAT activity.
- H2O + Phosphatidylethanolamine(16:0/14:0) -> H+ + Tetradecanoate (C14:0) + 1-16:0-2-lysophosphatidylethanolamine in the cytoplasm. Phospholipase A2 (16:0/14:0) (phosphatidylethanolamine) (EC 3.1.1.4), encoded by (301837) or (300088) or (311105) or (302917). KEGG R02053. Based on homology. Multiple isoforms might have distinct specificity but they have not yet been characterized. Release of sn-2 fatty acids from phosphoglycerolipids by one of the cytosolic phospholipase A2 proteins. 302917 has homology to Thaps3_264297 and is well characterized in DOI 10.1073/pnas.1309299110. It is down regulated during stress induced lipid accumulation. Has lipase, phospholipase and LPAAT activity.
- H2O + Phosphatidylethanolamine(16:0/16:0) -> H+ + Hexadecanoate (C16:0) + 1-16:0-2-lysophosphatidylethanolamine in the cytoplasm. Phospholipase A2 (16:0/16:0) (phosphatidylethanolamine) (EC 3.1.1.4), encoded by (301837) or (300088) or (311105) or (302917). KEGG R02053. Based on homology. Multiple isoforms might have distinct specificity but they have not yet been characterized. Release of sn-2 fatty acids from phosphoglycerolipids by one of the cytosolic phospholipase A2 proteins. 302917 has homology to Thaps3_264297 and is well characterized in DOI 10.1073/pnas.1309299110. It is down regulated during stress induced lipid accumulation. Has lipase, phospholipase and LPAAT activity.
- H2O + Phosphatidylethanolamine(16:0/16:1(9Z)) -> H+ + (9Z)-hexadecenoate + 1-16:0-2-lysophosphatidylethanolamine in the cytoplasm. Phospholipase A2 (16:0/16:1(9Z)) (phosphatidylethanolamine) (EC 3.1.1.4), encoded by (301837) or (300088) or (311105) or (302917). KEGG R02053. Based on homology. Multiple isoforms might have distinct specificity but they have not yet been characterized. Release of sn-2 fatty acids from phosphoglycerolipids by one of the cytosolic phospholipase A2 proteins. 302917 has homology to Thaps3_264297 and is well characterized in DOI 10.1073/pnas.1309299110. It is down regulated during stress induced lipid accumulation. Has lipase, phospholipase and LPAAT activity.
- H2O + Phosphatidylethanolamine(16:0/18:0) -> H+ + Octadecanoate (C18:0) + 1-16:0-2-lysophosphatidylethanolamine in the cytoplasm. Phospholipase A2 (16:0/18:0) (phosphatidylethanolamine) (EC 3.1.1.4), encoded by (301837) or (300088) or (311105) or (302917). KEGG R02053. Based on homology. Multiple isoforms might have distinct specificity but they have not yet been characterized. Release of sn-2 fatty acids from phosphoglycerolipids by one of the cytosolic phospholipase A2 proteins. 302917 has homology to Thaps3_264297 and is well characterized in DOI 10.1073/pnas.1309299110. It is down regulated during stress induced lipid accumulation. Has lipase, phospholipase and LPAAT activity.
- H2O + Phosphatidylethanolamine(16:0/18:1(9Z)) -> H+ + (9Z)-octadecenoic acid (C18:1) + 1-16:0-2-lysophosphatidylethanolamine in the cytoplasm. Phospholipase A2 (16:0/18:1(9Z)) (phosphatidylethanolamine) (EC 3.1.1.4), encoded by (301837) or (300088) or (311105) or (302917). KEGG R02053. Based on homology. Multiple isoforms might have distinct specificity but they have not yet been characterized. Release of sn-2 fatty acids from phosphoglycerolipids by one of the cytosolic phospholipase A2 proteins. 302917 has homology to Thaps3_264297 and is well characterized in DOI 10.1073/pnas.1309299110. It is down regulated during stress induced lipid accumulation. Has lipase, phospholipase and LPAAT activity.
- H2O + Phosphatidylethanolamine(16:0/20:5(5Z,8Z,11Z,14Z,17Z)) -> H+ + (5Z,8Z,11Z,14Z,17Z)-eicosapentaenoic acid + 1-16:0-2-lysophosphatidylethanolamine in the cytoplasm. Phospholipase A2 (16:0/20:5(5Z,8Z,11Z,14Z,17Z)) (phosphatidylethanolamine) (EC 3.1.1.4), encoded by (301837) or (300088) or (311105) or (302917). KEGG R02053. Based on homology. Multiple isoforms might have distinct specificity but they have not yet been characterized. Release of sn-2 fatty acids from phosphoglycerolipids by one of the cytosolic phospholipase A2 proteins. 302917 has homology to Thaps3_264297 and is well characterized in DOI 10.1073/pnas.1309299110. It is down regulated during stress induced lipid accumulation. Has lipase, phospholipase and LPAAT activity.
- H2O + Phosphatidylethanolamine(16:0/22:6(4Z,7Z,10Z,13Z,16Z,19Z)) -> H+ + (4Z,7Z,10Z,13Z,16Z,19Z)-docosahexaenoate + 1-16:0-2-lysophosphatidylethanolamine in the cytoplasm. Phospholipase A2 (16:0/22:6(4Z,7Z,10Z,13Z,16Z,19Z)) (phosphatidylethanolamine) (EC 3.1.1.4), encoded by (301837) or (300088) or (311105) or (302917). KEGG R02053. Based on homology. Multiple isoforms might have distinct specificity but they have not yet been characterized. Release of sn-2 fatty acids from phosphoglycerolipids by one of the cytosolic phospholipase A2 proteins. 302917 has homology to Thaps3_264297 and is well characterized in DOI 10.1073/pnas.1309299110. It is down regulated during stress induced lipid accumulation. Has lipase, phospholipase and LPAAT activity.
- H2O + Phosphatidylethanolamine(16:1(9Z)/14:0) -> H+ + Tetradecanoate (C14:0) + 1-16:1(9Z)-2-lysophosphatidylethanolamine in the cytoplasm. Phospholipase A2 (16:1(9Z)/14:0) (phosphatidylethanolamine) (EC 3.1.1.4), encoded by (301837) or (300088) or (311105) or (302917). KEGG R02053. Based on homology. Multiple isoforms might have distinct specificity but they have not yet been characterized. Release of sn-2 fatty acids from phosphoglycerolipids by one of the cytosolic phospholipase A2 proteins. 302917 has homology to Thaps3_264297 and is well characterized in DOI 10.1073/pnas.1309299110. It is down regulated during stress induced lipid accumulation. Has lipase, phospholipase and LPAAT activity.
- H2O + Phosphatidylethanolamine(16:1(9Z)/16:0) -> H+ + Hexadecanoate (C16:0) + 1-16:1(9Z)-2-lysophosphatidylethanolamine in the cytoplasm. Phospholipase A2 (16:1(9Z)/16:0) (phosphatidylethanolamine) (EC 3.1.1.4), encoded by (301837) or (300088) or (311105) or (302917). KEGG R02053. Based on homology. Multiple isoforms might have distinct specificity but they have not yet been characterized. Release of sn-2 fatty acids from phosphoglycerolipids by one of the cytosolic phospholipase A2 proteins. 302917 has homology to Thaps3_264297 and is well characterized in DOI 10.1073/pnas.1309299110. It is down regulated during stress induced lipid accumulation. Has lipase, phospholipase and LPAAT activity.
- H2O + Phosphatidylethanolamine(16:1(9Z)/16:1(9Z)) -> H+ + (9Z)-hexadecenoate + 1-16:1(9Z)-2-lysophosphatidylethanolamine in the cytoplasm. Phospholipase A2 (16:1(9Z)/16:1(9Z)) (phosphatidylethanolamine) (EC 3.1.1.4), encoded by (301837) or (300088) or (311105) or (302917). KEGG R02053. Based on homology. Multiple isoforms might have distinct specificity but they have not yet been characterized. Release of sn-2 fatty acids from phosphoglycerolipids by one of the cytosolic phospholipase A2 proteins. 302917 has homology to Thaps3_264297 and is well characterized in DOI 10.1073/pnas.1309299110. It is down regulated during stress induced lipid accumulation. Has lipase, phospholipase and LPAAT activity.
- H2O + Phosphatidylethanolamine(16:1(9Z)/18:0) -> H+ + Octadecanoate (C18:0) + 1-16:1(9Z)-2-lysophosphatidylethanolamine in the cytoplasm. Phospholipase A2 (16:1(9Z)/18:0) (phosphatidylethanolamine) (EC 3.1.1.4), encoded by (301837) or (300088) or (311105) or (302917). KEGG R02053. Based on homology. Multiple isoforms might have distinct specificity but they have not yet been characterized. Release of sn-2 fatty acids from phosphoglycerolipids by one of the cytosolic phospholipase A2 proteins. 302917 has homology to Thaps3_264297 and is well characterized in DOI 10.1073/pnas.1309299110. It is down regulated during stress induced lipid accumulation. Has lipase, phospholipase and LPAAT activity.
- H2O + Phosphatidylethanolamine(16:1(9Z)/18:1(9Z)) -> H+ + (9Z)-octadecenoic acid (C18:1) + 1-16:1(9Z)-2-lysophosphatidylethanolamine in the cytoplasm. Phospholipase A2 (16:1(9Z)/18:1(9Z)) (phosphatidylethanolamine) (EC 3.1.1.4), encoded by (301837) or (300088) or (311105) or (302917). KEGG R02053. Based on homology. Multiple isoforms might have distinct specificity but they have not yet been characterized. Release of sn-2 fatty acids from phosphoglycerolipids by one of the cytosolic phospholipase A2 proteins. 302917 has homology to Thaps3_264297 and is well characterized in DOI 10.1073/pnas.1309299110. It is down regulated during stress induced lipid accumulation. Has lipase, phospholipase and LPAAT activity.
- H2O + Phosphatidylethanolamine(16:1(9Z)/20:5(5Z,8Z,11Z,14Z,17Z)) -> H+ + (5Z,8Z,11Z,14Z,17Z)-eicosapentaenoic acid + 1-16:1(9Z)-2-lysophosphatidylethanolamine in the cytoplasm. Phospholipase A2 (16:1(9Z)/20:5(5Z,8Z,11Z,14Z,17Z)) (phosphatidylethanolamine) (EC 3.1.1.4), encoded by (301837) or (300088) or (311105) or (302917). KEGG R02053. Based on homology. Multiple isoforms might have distinct specificity but they have not yet been characterized. Release of sn-2 fatty acids from phosphoglycerolipids by one of the cytosolic phospholipase A2 proteins. 302917 has homology to Thaps3_264297 and is well characterized in DOI 10.1073/pnas.1309299110. It is down regulated during stress induced lipid accumulation. Has lipase, phospholipase and LPAAT activity.
- H2O + Phosphatidylethanolamine(16:1(9Z)/22:6(4Z,7Z,10Z,13Z,16Z,19Z)) -> H+ + (4Z,7Z,10Z,13Z,16Z,19Z)-docosahexaenoate + 1-16:1(9Z)-2-lysophosphatidylethanolamine in the cytoplasm. Phospholipase A2 (16:1(9Z)/22:6(4Z,7Z,10Z,13Z,16Z,19Z)) (phosphatidylethanolamine) (EC 3.1.1.4), encoded by (301837) or (300088) or (311105) or (302917). KEGG R02053. Based on homology. Multiple isoforms might have distinct specificity but they have not yet been characterized. Release of sn-2 fatty acids from phosphoglycerolipids by one of the cytosolic phospholipase A2 proteins. 302917 has homology to Thaps3_264297 and is well characterized in DOI 10.1073/pnas.1309299110. It is down regulated during stress induced lipid accumulation. Has lipase, phospholipase and LPAAT activity.
- H2O + Phosphatidylethanolamine(18:0/14:0) -> H+ + Tetradecanoate (C14:0) + 1-18:0-2-lysophosphatidylethanolamine in the cytoplasm. Phospholipase A2 (18:0/14:0) (phosphatidylethanolamine) (EC 3.1.1.4), encoded by (301837) or (300088) or (311105) or (302917). KEGG R02053. Based on homology. Multiple isoforms might have distinct specificity but they have not yet been characterized. Release of sn-2 fatty acids from phosphoglycerolipids by one of the cytosolic phospholipase A2 proteins. 302917 has homology to Thaps3_264297 and is well characterized in DOI 10.1073/pnas.1309299110. It is down regulated during stress induced lipid accumulation. Has lipase, phospholipase and LPAAT activity.
- H2O + Phosphatidylethanolamine(18:0/16:0) -> H+ + Hexadecanoate (C16:0) + 1-18:0-2-lysophosphatidylethanolamine in the cytoplasm. Phospholipase A2 (18:0/16:0) (phosphatidylethanolamine) (EC 3.1.1.4), encoded by (301837) or (300088) or (311105) or (302917). KEGG R02053. Based on homology. Multiple isoforms might have distinct specificity but they have not yet been characterized. Release of sn-2 fatty acids from phosphoglycerolipids by one of the cytosolic phospholipase A2 proteins. 302917 has homology to Thaps3_264297 and is well characterized in DOI 10.1073/pnas.1309299110. It is down regulated during stress induced lipid accumulation. Has lipase, phospholipase and LPAAT activity.
- H2O + Phosphatidylethanolamine(18:0/16:1(9Z)) -> H+ + (9Z)-hexadecenoate + 1-18:0-2-lysophosphatidylethanolamine in the cytoplasm. Phospholipase A2 (18:0/16:1(9Z)) (phosphatidylethanolamine) (EC 3.1.1.4), encoded by (301837) or (300088) or (311105) or (302917). KEGG R02053. Based on homology. Multiple isoforms might have distinct specificity but they have not yet been characterized. Release of sn-2 fatty acids from phosphoglycerolipids by one of the cytosolic phospholipase A2 proteins. 302917 has homology to Thaps3_264297 and is well characterized in DOI 10.1073/pnas.1309299110. It is down regulated during stress induced lipid accumulation. Has lipase, phospholipase and LPAAT activity.
- H2O + Phosphatidylethanolamine(18:0/18:0) -> H+ + Octadecanoate (C18:0) + 1-18:0-2-lysophosphatidylethanolamine in the cytoplasm. Phospholipase A2 (18:0/18:0) (phosphatidylethanolamine) (EC 3.1.1.4), encoded by (301837) or (300088) or (311105) or (302917). KEGG R02053. Based on homology. Multiple isoforms might have distinct specificity but they have not yet been characterized. Release of sn-2 fatty acids from phosphoglycerolipids by one of the cytosolic phospholipase A2 proteins. 302917 has homology to Thaps3_264297 and is well characterized in DOI 10.1073/pnas.1309299110. It is down regulated during stress induced lipid accumulation. Has lipase, phospholipase and LPAAT activity.
- H2O + Phosphatidylethanolamine(18:0/18:1(9Z)) -> H+ + (9Z)-octadecenoic acid (C18:1) + 1-18:0-2-lysophosphatidylethanolamine in the cytoplasm. Phospholipase A2 (18:0/18:1(9Z)) (phosphatidylethanolamine) (EC 3.1.1.4), encoded by (301837) or (300088) or (311105) or (302917). KEGG R02053. Based on homology. Multiple isoforms might have distinct specificity but they have not yet been characterized. Release of sn-2 fatty acids from phosphoglycerolipids by one of the cytosolic phospholipase A2 proteins. 302917 has homology to Thaps3_264297 and is well characterized in DOI 10.1073/pnas.1309299110. It is down regulated during stress induced lipid accumulation. Has lipase, phospholipase and LPAAT activity.
- H2O + Phosphatidylethanolamine(18:0/20:5(5Z,8Z,11Z,14Z,17Z)) -> H+ + (5Z,8Z,11Z,14Z,17Z)-eicosapentaenoic acid + 1-18:0-2-lysophosphatidylethanolamine in the cytoplasm. Phospholipase A2 (18:0/20:5(5Z,8Z,11Z,14Z,17Z)) (phosphatidylethanolamine) (EC 3.1.1.4), encoded by (301837) or (300088) or (311105) or (302917). KEGG R02053. Based on homology. Multiple isoforms might have distinct specificity but they have not yet been characterized. Release of sn-2 fatty acids from phosphoglycerolipids by one of the cytosolic phospholipase A2 proteins. 302917 has homology to Thaps3_264297 and is well characterized in DOI 10.1073/pnas.1309299110. It is down regulated during stress induced lipid accumulation. Has lipase, phospholipase and LPAAT activity.
- H2O + Phosphatidylethanolamine(18:0/22:6(4Z,7Z,10Z,13Z,16Z,19Z)) -> H+ + (4Z,7Z,10Z,13Z,16Z,19Z)-docosahexaenoate + 1-18:0-2-lysophosphatidylethanolamine in the cytoplasm. Phospholipase A2 (18:0/22:6(4Z,7Z,10Z,13Z,16Z,19Z)) (phosphatidylethanolamine) (EC 3.1.1.4), encoded by (301837) or (300088) or (311105) or (302917). KEGG R02053. Based on homology. Multiple isoforms might have distinct specificity but they have not yet been characterized. Release of sn-2 fatty acids from phosphoglycerolipids by one of the cytosolic phospholipase A2 proteins. 302917 has homology to Thaps3_264297 and is well characterized in DOI 10.1073/pnas.1309299110. It is down regulated during stress induced lipid accumulation. Has lipase, phospholipase and LPAAT activity.
- H2O + Phosphatidylethanolamine(18:1(9Z)/14:0) -> H+ + Tetradecanoate (C14:0) + 1-18:1(9Z)-2-lysophosphatidylethanolamine in the cytoplasm. Phospholipase A2 (18:1(9Z)/14:0) (phosphatidylethanolamine) (EC 3.1.1.4), encoded by (301837) or (300088) or (311105) or (302917). KEGG R02053. Based on homology. Multiple isoforms might have distinct specificity but they have not yet been characterized. Release of sn-2 fatty acids from phosphoglycerolipids by one of the cytosolic phospholipase A2 proteins. 302917 has homology to Thaps3_264297 and is well characterized in DOI 10.1073/pnas.1309299110. It is down regulated during stress induced lipid accumulation. Has lipase, phospholipase and LPAAT activity.
- H2O + Phosphatidylethanolamine(18:1(9Z)/16:0) -> H+ + Hexadecanoate (C16:0) + 1-18:1(9Z)-2-lysophosphatidylethanolamine in the cytoplasm. Phospholipase A2 (18:1(9Z)/16:0) (phosphatidylethanolamine) (EC 3.1.1.4), encoded by (301837) or (300088) or (311105) or (302917). KEGG R02053. Based on homology. Multiple isoforms might have distinct specificity but they have not yet been characterized. Release of sn-2 fatty acids from phosphoglycerolipids by one of the cytosolic phospholipase A2 proteins. 302917 has homology to Thaps3_264297 and is well characterized in DOI 10.1073/pnas.1309299110. It is down regulated during stress induced lipid accumulation. Has lipase, phospholipase and LPAAT activity.
- H2O + Phosphatidylethanolamine(18:1(9Z)/16:1(9Z)) -> H+ + (9Z)-hexadecenoate + 1-18:1(9Z)-2-lysophosphatidylethanolamine in the cytoplasm. Phospholipase A2 (18:1(9Z)/16:1(9Z)) (phosphatidylethanolamine) (EC 3.1.1.4), encoded by (301837) or (300088) or (311105) or (302917). KEGG R02053. Based on homology. Multiple isoforms might have distinct specificity but they have not yet been characterized. Release of sn-2 fatty acids from phosphoglycerolipids by one of the cytosolic phospholipase A2 proteins. 302917 has homology to Thaps3_264297 and is well characterized in DOI 10.1073/pnas.1309299110. It is down regulated during stress induced lipid accumulation. Has lipase, phospholipase and LPAAT activity.
- H2O + Phosphatidylethanolamine(18:1(9Z)/18:0) -> H+ + Octadecanoate (C18:0) + 1-18:1(9Z)-2-lysophosphatidylethanolamine in the cytoplasm. Phospholipase A2 (18:1(9Z)/18:0) (phosphatidylethanolamine) (EC 3.1.1.4), encoded by (301837) or (300088) or (311105) or (302917). KEGG R02053. Based on homology. Multiple isoforms might have distinct specificity but they have not yet been characterized. Release of sn-2 fatty acids from phosphoglycerolipids by one of the cytosolic phospholipase A2 proteins. 302917 has homology to Thaps3_264297 and is well characterized in DOI 10.1073/pnas.1309299110. It is down regulated during stress induced lipid accumulation. Has lipase, phospholipase and LPAAT activity.
- H2O + Phosphatidylethanolamine(18:1(9Z)/18:1(9Z)) -> H+ + (9Z)-octadecenoic acid (C18:1) + 1-18:1(9Z)-2-lysophosphatidylethanolamine in the cytoplasm. Phospholipase A2 (18:1(9Z)/18:1(9Z)) (phosphatidylethanolamine) (EC 3.1.1.4), encoded by (301837) or (300088) or (311105) or (302917). KEGG R02053. Based on homology. Multiple isoforms might have distinct specificity but they have not yet been characterized. Release of sn-2 fatty acids from phosphoglycerolipids by one of the cytosolic phospholipase A2 proteins. 302917 has homology to Thaps3_264297 and is well characterized in DOI 10.1073/pnas.1309299110. It is down regulated during stress induced lipid accumulation. Has lipase, phospholipase and LPAAT activity.
- H2O + Phosphatidylethanolamine(18:1(9Z)/20:5(5Z,8Z,11Z,14Z,17Z)) -> H+ + (5Z,8Z,11Z,14Z,17Z)-eicosapentaenoic acid + 1-18:1(9Z)-2-lysophosphatidylethanolamine in the cytoplasm. Phospholipase A2 (18:1(9Z)/20:5(5Z,8Z,11Z,14Z,17Z)) (phosphatidylethanolamine) (EC 3.1.1.4), encoded by (301837) or (300088) or (311105) or (302917). KEGG R02053. Based on homology. Multiple isoforms might have distinct specificity but they have not yet been characterized. Release of sn-2 fatty acids from phosphoglycerolipids by one of the cytosolic phospholipase A2 proteins. 302917 has homology to Thaps3_264297 and is well characterized in DOI 10.1073/pnas.1309299110. It is down regulated during stress induced lipid accumulation. Has lipase, phospholipase and LPAAT activity.
- H2O + Phosphatidylethanolamine(18:1(9Z)/22:6(4Z,7Z,10Z,13Z,16Z,19Z)) -> H+ + (4Z,7Z,10Z,13Z,16Z,19Z)-docosahexaenoate + 1-18:1(9Z)-2-lysophosphatidylethanolamine in the cytoplasm. Phospholipase A2 (18:1(9Z)/22:6(4Z,7Z,10Z,13Z,16Z,19Z)) (phosphatidylethanolamine) (EC 3.1.1.4), encoded by (301837) or (300088) or (311105) or (302917). KEGG R02053. Based on homology. Multiple isoforms might have distinct specificity but they have not yet been characterized. Release of sn-2 fatty acids from phosphoglycerolipids by one of the cytosolic phospholipase A2 proteins. 302917 has homology to Thaps3_264297 and is well characterized in DOI 10.1073/pnas.1309299110. It is down regulated during stress induced lipid accumulation. Has lipase, phospholipase and LPAAT activity.
- H2O + Phosphatidylethanolamine(20:5(5Z,8Z,11Z,14Z,17Z)/14:0) -> H+ + Tetradecanoate (C14:0) + 1-20:5(5Z,8Z,11Z,14Z,17Z)-2-lysophosphatidylethanolamine in the cytoplasm. Phospholipase A2 (20:5(5Z,8Z,11Z,14Z,17Z)/14:0) (phosphatidylethanolamine) (EC 3.1.1.4), encoded by (301837) or (300088) or (311105) or (302917). KEGG R02053. Based on homology. Multiple isoforms might have distinct specificity but they have not yet been characterized. Release of sn-2 fatty acids from phosphoglycerolipids by one of the cytosolic phospholipase A2 proteins. 302917 has homology to Thaps3_264297 and is well characterized in DOI 10.1073/pnas.1309299110. It is down regulated during stress induced lipid accumulation. Has lipase, phospholipase and LPAAT activity.
- H2O + Phosphatidylethanolamine(20:5(5Z,8Z,11Z,14Z,17Z)/16:0) -> H+ + Hexadecanoate (C16:0) + 1-20:5(5Z,8Z,11Z,14Z,17Z)-2-lysophosphatidylethanolamine in the cytoplasm. Phospholipase A2 (20:5(5Z,8Z,11Z,14Z,17Z)/16:0) (phosphatidylethanolamine) (EC 3.1.1.4), encoded by (301837) or (300088) or (311105) or (302917). KEGG R02053. Based on homology. Multiple isoforms might have distinct specificity but they have not yet been characterized. Release of sn-2 fatty acids from phosphoglycerolipids by one of the cytosolic phospholipase A2 proteins. 302917 has homology to Thaps3_264297 and is well characterized in DOI 10.1073/pnas.1309299110. It is down regulated during stress induced lipid accumulation. Has lipase, phospholipase and LPAAT activity.
- H2O + Phosphatidylethanolamine(20:5(5Z,8Z,11Z,14Z,17Z)/16:1(9Z)) -> H+ + (9Z)-hexadecenoate + 1-20:5(5Z,8Z,11Z,14Z,17Z)-2-lysophosphatidylethanolamine in the cytoplasm. Phospholipase A2 (20:5(5Z,8Z,11Z,14Z,17Z)/16:1(9Z)) (phosphatidylethanolamine) (EC 3.1.1.4), encoded by (301837) or (300088) or (311105) or (302917). KEGG R02053. Based on homology. Multiple isoforms might have distinct specificity but they have not yet been characterized. Release of sn-2 fatty acids from phosphoglycerolipids by one of the cytosolic phospholipase A2 proteins. 302917 has homology to Thaps3_264297 and is well characterized in DOI 10.1073/pnas.1309299110. It is down regulated during stress induced lipid accumulation. Has lipase, phospholipase and LPAAT activity.
- H2O + Phosphatidylethanolamine(20:5(5Z,8Z,11Z,14Z,17Z)/18:0) -> H+ + Octadecanoate (C18:0) + 1-20:5(5Z,8Z,11Z,14Z,17Z)-2-lysophosphatidylethanolamine in the cytoplasm. Phospholipase A2 (20:5(5Z,8Z,11Z,14Z,17Z)/18:0) (phosphatidylethanolamine) (EC 3.1.1.4), encoded by (301837) or (300088) or (311105) or (302917). KEGG R02053. Based on homology. Multiple isoforms might have distinct specificity but they have not yet been characterized. Release of sn-2 fatty acids from phosphoglycerolipids by one of the cytosolic phospholipase A2 proteins. 302917 has homology to Thaps3_264297 and is well characterized in DOI 10.1073/pnas.1309299110. It is down regulated during stress induced lipid accumulation. Has lipase, phospholipase and LPAAT activity.
- H2O + Phosphatidylethanolamine(20:5(5Z,8Z,11Z,14Z,17Z)/18:1(9Z)) -> H+ + (9Z)-octadecenoic acid (C18:1) + 1-20:5(5Z,8Z,11Z,14Z,17Z)-2-lysophosphatidylethanolamine in the cytoplasm. Phospholipase A2 (20:5(5Z,8Z,11Z,14Z,17Z)/18:1(9Z)) (phosphatidylethanolamine) (EC 3.1.1.4), encoded by (301837) or (300088) or (311105) or (302917). KEGG R02053. Based on homology. Multiple isoforms might have distinct specificity but they have not yet been characterized. Release of sn-2 fatty acids from phosphoglycerolipids by one of the cytosolic phospholipase A2 proteins. 302917 has homology to Thaps3_264297 and is well characterized in DOI 10.1073/pnas.1309299110. It is down regulated during stress induced lipid accumulation. Has lipase, phospholipase and LPAAT activity.
- H2O + Phosphatidylethanolamine(20:5(5Z,8Z,11Z,14Z,17Z)/20:5(5Z,8Z,11Z,14Z,17Z)) -> H+ + (5Z,8Z,11Z,14Z,17Z)-eicosapentaenoic acid + 1-20:5(5Z,8Z,11Z,14Z,17Z)-2-lysophosphatidylethanolamine in the cytoplasm. Phospholipase A2 (20:5(5Z,8Z,11Z,14Z,17Z)/20:5(5Z,8Z,11Z,14Z,17Z)) (phosphatidylethanolamine) (EC 3.1.1.4), encoded by (301837) or (300088) or (311105) or (302917). KEGG R02053. Based on homology. Multiple isoforms might have distinct specificity but they have not yet been characterized. Release of sn-2 fatty acids from phosphoglycerolipids by one of the cytosolic phospholipase A2 proteins. 302917 has homology to Thaps3_264297 and is well characterized in DOI 10.1073/pnas.1309299110. It is down regulated during stress induced lipid accumulation. Has lipase, phospholipase and LPAAT activity.
- H2O + Phosphatidylethanolamine(20:5(5Z,8Z,11Z,14Z,17Z)/22:6(4Z,7Z,10Z,13Z,16Z,19Z)) -> H+ + (4Z,7Z,10Z,13Z,16Z,19Z)-docosahexaenoate + 1-20:5(5Z,8Z,11Z,14Z,17Z)-2-lysophosphatidylethanolamine in the cytoplasm. Phospholipase A2 (20:5(5Z,8Z,11Z,14Z,17Z)/22:6(4Z,7Z,10Z,13Z,16Z,19Z)) (phosphatidylethanolamine) (EC 3.1.1.4), encoded by (301837) or (300088) or (311105) or (302917). KEGG R02053. Based on homology. Multiple isoforms might have distinct specificity but they have not yet been characterized. Release of sn-2 fatty acids from phosphoglycerolipids by one of the cytosolic phospholipase A2 proteins. 302917 has homology to Thaps3_264297 and is well characterized in DOI 10.1073/pnas.1309299110. It is down regulated during stress induced lipid accumulation. Has lipase, phospholipase and LPAAT activity.
- H2O + Phosphatidylethanolamine(22:6(4Z,7Z,10Z,13Z,16Z,19Z)/14:0) -> H+ + Tetradecanoate (C14:0) + 1-22:6(4Z,7Z,10Z,13Z,16Z,19Z)-2-lysophosphatidylethanolamine in the cytoplasm. Phospholipase A2 (22:6(4Z,7Z,10Z,13Z,16Z,19Z)/14:0) (phosphatidylethanolamine) (EC 3.1.1.4), encoded by (301837) or (300088) or (311105) or (302917). KEGG R02053. Based on homology. Multiple isoforms might have distinct specificity but they have not yet been characterized. Release of sn-2 fatty acids from phosphoglycerolipids by one of the cytosolic phospholipase A2 proteins. 302917 has homology to Thaps3_264297 and is well characterized in DOI 10.1073/pnas.1309299110. It is down regulated during stress induced lipid accumulation. Has lipase, phospholipase and LPAAT activity.